One carbon pool by folate in Streptococcus danieliae
Subsystem of Streptococcus_danieliae_DSM22233.comb (thh32/MiMiC2), a genome-scale metabolic model of Streptococcus danieliae. It holds 3 reactions.
The model file names no subsystems; reactions are grouped by the subsystem or pathway that their identifiers have in BiGG, VMH, KEGG or MetaCyc, so a group may be only a fragment of its pathway.

reaction | equation | compartment | EC | gene rule | PMID
5,6,7,8-Tetrahydrofolate:NAD+ oxidoreductase | NAD + Tetrahydrofolate ⇌ H+ + NADH + Dihydrofolate | cytosol | 1.5.1.3, 1.5.1.4 | - | -
5-Formiminotetrahydrofolate ammonia-lyase (cyclizing) | 2 H+ + 5-Formiminotetrahydrofolate → NH3 + 5-10-Methenyltetrahydrofolate | cytosol | 4.3.1.4 | - | -
5,10-Methenyltetrahydrofolate 5-hydrolase(decyclizing) | H2O + 5-10-Methenyltetrahydrofolate ⇌ H+ + 10-Formyltetrahydrofolate | cytosol | 3.5.4.9 | - | -